erythritol biosynthesis I in an organism or community that the file does not name
Subsystem of akk_GCF_018847015.1 (Zhangjyfree/fast-mic-manuscript), a genome-scale metabolic model of an organism or community that the file does not name. It holds 5 reactions and 4 genes.

- NADP + Ethanol <=> H+ + NADPH + Acetaldehyde in the cytosol. Ethanol:NADP+ oxidoreductase (EC 1.1.1.2), encoded by NZ_CP072018_1_185 or NZ_CP072018_1_232.
- NADP + Glycerol <=> H+ + NADPH + D-Glyceraldehyde in the cytosol. Glycerol:NADP+ oxidoreductase (EC 1.1.1.21), encoded by NZ_CP072018_1_185 or NZ_CP072018_1_232 or NZ_CP072018_1_2345 or NZ_CP072018_1_886.
- NADPH + Mevaldate => NADP + Mevalonic acid in the cytosol. (R)-Mevalonate:NADP+ oxidoreductase (EC 1.1.1.2), encoded by NZ_CP072018_1_185 or NZ_CP072018_1_232.
- NADP + Tryptophol <=> H+ + NADPH + Indoleacetaldehyde in the cytosol. indole-3-ethanol:NADP+ oxidoreductase (EC 1.1.1.2), encoded by NZ_CP072018_1_185 or NZ_CP072018_1_232.
- NADP + 6-Hydroxyhexanoate <=> H+ + NADPH + 6-Oxohexanoate in the cytosol. 6-Hydroxyhexanoate:NADP+ oxidoreductase (EC 1.1.1.2), encoded by NZ_CP072018_1_185 or NZ_CP072018_1_232.